Pathway: Biosynthesis of nucleotide sugars - Achromobacter sp. ES-001
KEGG pathway acha01250
Organism: Achromobacter sp. ES-001 (Prokaryotes > Bacteria > Betaproteobacteria > Achromobacter)
Derived from the reference map by orthology, which does not show that the pathway is active here.
Class: Pathway map

UDP-MurNAc biosynthesis, Fru-6P => UDP-MurNAc (module M00995, complete in this genome):
Step 1: D-Fructose 6-phosphate => D-Glucosamine 6-phosphate. L-Glutamine + D-Fructose 6-phosphate <=> L-Glutamate + D-Glucosamine 6-phosphate (R00768, EC 2.6.1.16). Catalysed by glutamine---fructose-6-phosphate transaminase (isomerizing): glmS (KYT87_01125).
Step 2: D-Glucosamine 6-phosphate => alpha-D-Glucosamine 1-phosphate. alpha-D-Glucosamine 1-phosphate <=> D-Glucosamine 6-phosphate (R02060, EC 5.4.2.10). Catalysed by phosphoglucosamine mutase: glmM (KYT87_22225).
Step 3: alpha-D-Glucosamine 1-phosphate => N-Acetyl-alpha-D-glucosamine 1-phosphate. Acetyl-CoA + alpha-D-Glucosamine 1-phosphate <=> CoA + N-Acetyl-alpha-D-glucosamine 1-phosphate (R05332, EC 2.3.1.157). Catalysed by bifunctional UDP-N-acetylglucosamine pyrophosphorylase / glucosamine-1-phosphate N-acetyltransferase: glmU (KYT87_01095).
Step 4: N-Acetyl-alpha-D-glucosamine 1-phosphate => UDP-N-acetyl-alpha-D-glucosamine. UTP + N-Acetyl-alpha-D-glucosamine 1-phosphate <=> Diphosphate + UDP-N-acetyl-alpha-D-glucosamine (R00416, EC 2.7.7.23). Catalysed by bifunctional UDP-N-acetylglucosamine pyrophosphorylase / glucosamine-1-phosphate N-acetyltransferase: glmU.
Step 5: UDP-N-acetyl-alpha-D-glucosamine => UDP-N-acetyl-3-(1-carboxyvinyl)-D-glucosamine. Phosphoenolpyruvate + UDP-N-acetyl-alpha-D-glucosamine <=> UDP-N-acetyl-3-(1-carboxyvinyl)-D-glucosamine + Orthophosphate (R00660, EC 2.5.1.7). Catalysed by UDP-N-acetylglucosamine 1-carboxyvinyltransferase: murA (KYT87_00910), KYT87_16205.
Step 6: UDP-N-acetyl-3-(1-carboxyvinyl)-D-glucosamine => UDP-N-acetylmuramate. UDP-N-acetylmuramate + NAD+ <=> UDP-N-acetyl-3-(1-carboxyvinyl)-D-glucosamine + NADH + H+ (R03191, EC 1.3.1.98). Catalysed by UDP-N-acetylmuramate dehydrogenase: murB (KYT87_05350). Alternatively: UDP-N-acetylmuramate + NADP+ <=> UDP-N-acetyl-3-(1-carboxyvinyl)-D-glucosamine + NADPH + H+ (R03192, EC 1.3.1.98). Catalysed by UDP-N-acetylmuramate dehydrogenase: murB.

ADP-LDmanHep biosynthesis, sedoheptulose-7P => ADP-LDmanHep (module M00064, complete in this genome):
Step 1: Sedoheptulose 7-phosphate <=> D-glycero-beta-D-manno-Heptose 7-phosphate (R05645, EC 5.3.1.28). Catalysed by D-sedoheptulose 7-phosphate isomerase: KYT87_28140.
Step 2: D-glycero-beta-D-manno-Heptose 7-phosphate => D-glycero-beta-D-manno-Heptose 1,7-bisphosphate. ATP + D-glycero-beta-D-manno-Heptose 7-phosphate <=> ADP + D-glycero-beta-D-manno-Heptose 1,7-bisphosphate (R05646, EC 2.7.1.167). Catalysed by D-glycero-beta-D-manno-heptose-7-phosphate kinase: rfaE1 (KYT87_07360).
Step 3: D-glycero-beta-D-manno-Heptose 1,7-bisphosphate => D-glycero-beta-D-manno-Heptose 1-phosphate. D-glycero-beta-D-manno-Heptose 1,7-bisphosphate + H2O <=> D-glycero-beta-D-manno-Heptose 1-phosphate + Orthophosphate (R05647, EC 3.1.3.82). Catalysed by D-glycero-D-manno-heptose 1,7-bisphosphate phosphatase: gmhB (KYT87_03910), KYT87_20410.
Step 4: D-glycero-beta-D-manno-Heptose 1-phosphate => ADP-D-glycero-beta-D-manno-heptose. ATP + D-glycero-beta-D-manno-Heptose 1-phosphate <=> Diphosphate + ADP-D-glycero-beta-D-manno-heptose (R05644, EC 2.7.7.70). Catalysed by D-glycero-beta-D-manno-heptose 1-phosphate adenylyltransferase: rfaE2 (KYT87_02165).
Step 5: ADP-D-glycero-beta-D-manno-heptose <=> ADP-L-glycero-beta-D-manno-heptose (R05176, EC 5.1.3.20). Catalysed by ADP-L-glycero-D-manno-heptose 6-epimerase: rfaD (KYT87_07365).

CMP-KDO biosynthesis, ribulose-5P => CMP-KDO (module M00063, complete in this genome):
Step 1: D-Ribulose 5-phosphate => D-Arabinose 5-phosphate. D-Arabinose 5-phosphate <=> D-Ribulose 5-phosphate (R01530, EC 5.3.1.13). Catalysed by arabinose-5-phosphate isomerase: KYT87_28060.
Step 2: D-Arabinose 5-phosphate => 3-Deoxy-D-manno-octulosonate 8-phosphate. 3-Deoxy-D-manno-octulosonate 8-phosphate + Orthophosphate <=> Phosphoenolpyruvate + D-Arabinose 5-phosphate + H2O (R03254, EC 2.5.1.55). Catalysed by 2-dehydro-3-deoxyphosphooctonate aldolase (KDO 8-P synthase): kdsA (KYT87_16930).
Step 3: 3-Deoxy-D-manno-octulosonate 8-phosphate => 3-Deoxy-D-manno-octulosonate. 3-Deoxy-D-manno-octulosonate 8-phosphate + H2O <=> 3-Deoxy-D-manno-octulosonate + Orthophosphate (R03350, EC 3.1.3.45). Catalysed by 3-deoxy-D-manno-octulosonate 8-phosphate phosphatase (KDO 8-P phosphatase): KYT87_28065.
Step 4: 3-Deoxy-D-manno-octulosonate => CMP-3-deoxy-D-manno-octulosonate. CTP + 3-Deoxy-D-manno-octulosonate <=> Diphosphate + CMP-3-deoxy-D-manno-octulosonate (R03351, EC 2.7.7.38). Catalysed by 3-deoxy-manno-octulosonate cytidylyltransferase (CMP-KDO synthetase): kdsB (KYT87_17290).

dTDP-L-Rha biosynthesis, Glc-1P => dTDP-L-Rha (module M00793, complete in this genome):
Step 1: D-Glucose 1-phosphate => dTDP-glucose. dTTP + D-Glucose 1-phosphate <=> Diphosphate + dTDP-glucose (R02328, EC 2.7.7.24). Catalysed by glucose-1-phosphate thymidylyltransferase: rfbA (KYT87_28700).
Step 2: dTDP-glucose => dTDP-4-oxo-6-deoxy-D-glucose. dTDP-glucose <=> dTDP-4-oxo-6-deoxy-D-glucose + H2O (R06513, EC 4.2.1.46). Catalysed by dTDP-glucose 4,6-dehydratase: rfbB (KYT87_28685).
Step 3: dTDP-4-oxo-6-deoxy-D-glucose <=> dTDP-4-dehydro-beta-L-rhamnose (R06514, EC 5.1.3.13). Catalysed by dTDP-4-dehydrorhamnose 3,5-epimerase: KYT87_11100, rfbC (KYT87_28705).
Step 4: dTDP-4-dehydro-beta-L-rhamnose => dTDP-L-rhamnose. dTDP-L-rhamnose + NADP+ <=> dTDP-4-dehydro-beta-L-rhamnose + NADPH + H+ (R02777, EC 1.1.1.133). Catalysed by dTDP-4-dehydrorhamnose reductase: rfbD (KYT87_28695).

UDP-GalNAcA biosynthesis, UDP-GlcNAc => UDP-GalNAcA (module M01036, complete in this genome):
Step 1: UDP-N-acetyl-alpha-D-glucosamine => UDP-N-acetyl-2-amino-2-deoxy-D-glucuronate. UDP-N-acetyl-alpha-D-glucosamine + 2 NAD+ + H2O <=> UDP-N-acetyl-2-amino-2-deoxy-D-glucuronate + 2 NADH + 2 H+ (R00421, EC 1.1.1.136). Catalysed by UDP-N-acetyl-D-glucosamine/UDP-N-acetyl-D-galactosamine dehydrogenase: KYT87_01155, tviB (KYT87_25290).
Step 2: UDP-N-acetyl-2-amino-2-deoxy-D-glucuronate <=> UDP-N-acetyl-D-galactosaminuronic acid (R08706, EC 5.1.3.45). Catalysed by UDP-N-acetylglucosamine/UDP-N-acetyl-alpha-D-glucosaminouronate 4-epimerase: tviC (KYT87_25285).
Step 3: From the substrate of step 1: UDP-N-acetyl-alpha-D-glucosamine <=> UDP-N-acetyl-D-galactosamine (R00418, EC 5.1.3.7). Catalysed by UDP-N-acetylglucosamine/UDP-N-acetyl-alpha-D-glucosaminouronate 4-epimerase: tviC.
Step 4: UDP-N-acetyl-D-galactosamine => UDP-N-acetyl-D-galactosaminuronic acid. UDP-N-acetyl-D-galactosamine + 2 NAD+ + H2O <=> UDP-N-acetyl-D-galactosaminuronic acid + 2 NADH + 2 H+ (R06894, EC 1.1.1.-). Catalysed by UDP-N-acetyl-D-glucosamine/UDP-N-acetyl-D-galactosamine dehydrogenase: KYT87_01155, tviB.

UDP-MurNAc biosynthesis, anhMurNAc => UDP-MurNAc (module M00996, complete in this genome):
Step 1: 1,6-Anhydro-N-acetyl-beta-muramate => N-Acetylmuramic acid 6-phosphate. ATP + 1,6-Anhydro-N-acetyl-beta-muramate + H2O <=> ADP + N-Acetylmuramic acid 6-phosphate (R12755, EC 2.7.1.170). Catalysed by anhydro-N-acetylmuramic acid kinase: KYT87_02840.
Step 2: N-Acetylmuramic acid 6-phosphate => N-Acetylmuramate. N-Acetylmuramic acid 6-phosphate + H2O <=> N-Acetylmuramate + Orthophosphate (R11785, EC 3.1.3.105). Catalysed by N-acetyl-D-muramate 6-phosphate phosphatase: KYT87_07290.
Step 3: N-Acetylmuramate => N-Acetylmuramic acid alpha-1-phosphate. N-Acetylmuramate + ATP <=> N-Acetylmuramic acid alpha-1-phosphate + ADP (R11024, EC 2.7.1.221). Catalysed by N-acetylmuramate 1-kinase: KYT87_03845.
Step 4: N-Acetylmuramic acid alpha-1-phosphate => UDP-N-acetylmuramate. N-Acetylmuramic acid alpha-1-phosphate + UTP <=> UDP-N-acetylmuramate + Diphosphate (R11025, EC 2.7.7.99). Catalysed by N-acetyl-alpha-D-muramate 1-phosphate uridylyltransferase: KYT87_03840.

GDP-Man biosynthesis, Fru-6P => GDP-Man (module M01000, complete in this genome):
Step 1: D-Fructose 6-phosphate <=> D-Mannose 6-phosphate. D-Mannose 6-phosphate <=> D-Fructose 6-phosphate (R00772, EC 5.3.1.8). Catalysed by mannose-1-phosphate guanylyltransferase / mannose-6-phosphate isomerase: KYT87_18865.
Step 2: D-Mannose 6-phosphate <=> D-Mannose 1-phosphate (R01818, EC 5.4.2.8). Catalysed by phosphomannomutase / phosphoglucomutase: KYT87_18840, KYT87_25245.
Step 3: D-Mannose 1-phosphate => GDP-mannose. GTP + D-Mannose 1-phosphate <=> Diphosphate + GDP-mannose (R00885, EC 2.7.7.13). Catalysed by mannose-1-phosphate guanylyltransferase / mannose-6-phosphate isomerase: KYT87_18865.

GDP-L-Fuc biosynthesis, GDP-Man => GDP-L-Fuc (module M01016, complete in this genome):
Step 1: GDP-mannose => GDP-4-dehydro-6-deoxy-D-mannose. GDP-mannose <=> GDP-4-dehydro-6-deoxy-D-mannose + H2O (R00888, EC 4.2.1.47). Catalysed by GDPmannose 4,6-dehydratase: gmd (KYT87_18875).
Step 2: GDP-4-dehydro-6-deoxy-D-mannose => GDP-L-fucose. GDP-L-fucose + NADP+ <=> GDP-4-dehydro-6-deoxy-D-mannose + NADPH + H+ (R05692, EC 1.1.1.271). Catalysed by GDP-L-fucose synthase: KYT87_18880.

UDP-ManNAcA biosynthesis, UDP-GlcNAc => UDP-ManNAcA (module M01014, complete in this genome):
Step 1: UDP-N-acetyl-alpha-D-glucosamine <=> UDP-N-acetyl-D-mannosamine (R00420, EC 5.1.3.14). Catalysed by UDP-N-acetylglucosamine 2-epimerase (non-hydrolysing): wecB (KYT87_07260), wecB (KYT87_13685).
Step 2: UDP-N-acetyl-D-mannosamine => UDP-N-acetyl-D-mannosaminouronate. UDP-N-acetyl-D-mannosamine + 2 NAD+ + H2O <=> UDP-N-acetyl-D-mannosaminouronate + 2 NADH + 2 H+ (R03317, EC 1.1.1.336). Catalysed by UDP-N-acetyl-D-mannosaminuronic acid dehydrogenase: wecC (KYT87_13690).

UDP-Galf biosynthesis, UDP-Glc => UDP-Galf (module M01004, complete in this genome):
Step 1: UDP-glucose <=> UDP-alpha-D-galactose (R00291, EC 5.1.3.2). Catalysed by UDP-glucose 4-epimerase: galE (KYT87_18830), galE (KYT87_28710).
Step 2: UDP-alpha-D-galactose <=> UDP-alpha-D-galactofuranose (R00505, EC 5.4.99.9). Catalysed by UDP-galactopyranose mutase: glf (KYT87_20485).

CDP-Abe biosynthesis, Glc-1P => CDP-Abe (module M01030, partly present):
Step 1: D-Glucose 1-phosphate => CDP-glucose. CTP + D-Glucose 1-phosphate <=> Diphosphate + CDP-glucose (R00956, EC 2.7.7.33). Catalysed by glucose-1-phosphate cytidylyltransferase: rfbF (KYT87_11110).
Step 2: CDP-glucose => CDP-4-dehydro-6-deoxy-D-glucose. CDP-glucose <=> CDP-4-dehydro-6-deoxy-D-glucose + H2O (R02426, EC 4.2.1.45). Catalysed by CDP-glucose 4,6-dehydratase: rfbG (KYT87_11105).
Step 3: CDP-4-dehydro-6-deoxy-D-glucose => CDP-4-dehydro-3,6-dideoxy-D-glucose. CDP-4-dehydro-3,6-dideoxy-D-glucose + NAD+ + H2O <=> CDP-4-dehydro-6-deoxy-D-glucose + NADH + H+ (R03391, EC 1.17.1.1). Catalysed by CDP-4-dehydro-6-deoxyglucose reductase, E3: KYT87_01505, KYT87_08990. Alternatively: CDP-4-dehydro-3,6-dideoxy-D-glucose + NADP+ + H2O <=> CDP-4-dehydro-6-deoxy-D-glucose + NADPH + H+ (R03392, EC 1.17.1.1). Catalysed by CDP-4-dehydro-6-deoxyglucose reductase, E3: KYT87_01505, KYT87_08990.
Step 4: CDP-4-dehydro-3,6-dideoxy-D-glucose => CDP-abequose. Reaction R08711. No gene is listed for this step.

UDP-Glc biosynthesis, Glc => UDP-Glc (module M00549, partly present):
Step 1: alpha-D-Glucose => alpha-D-Glucose 6-phosphate. Reaction R01786 or R02189. No gene is listed for this step.
Step 2: alpha-D-Glucose 6-phosphate => D-Glucose 1-phosphate. D-Glucose 1-phosphate <=> alpha-D-Glucose 6-phosphate (R00959, EC 5.4.2.2). Catalysed by phosphomannomutase / phosphoglucomutase: KYT87_18840, KYT87_25245.
Step 3: D-Glucose 1-phosphate => UDP-glucose. UTP + D-Glucose 1-phosphate <=> Diphosphate + UDP-glucose (R00289, EC 2.7.7.9). Catalysed by UTP--glucose-1-phosphate uridylyltransferase: galU (KYT87_04510), galU (KYT87_20465).

GDP-DDmanHep biosynthesis, sedoheptulose-7P => GDP-DDmanHep (module M01028, partly present):
Step 1: Sedoheptulose 7-phosphate <=> D-glycero-alpha-D-manno-Heptose 7-phosphate (R09769, EC 5.3.1.28). Catalysed by D-sedoheptulose 7-phosphate isomerase: KYT87_28140.
Step 2: D-glycero-alpha-D-manno-Heptose 7-phosphate => D-glycero-alpha-D-manno-Heptose 1,7-bisphosphate. Reaction R09770. No gene is listed for this step.
Step 3: D-glycero-alpha-D-manno-Heptose 1,7-bisphosphate => D-glycero-alpha-D-manno-Heptose 1-phosphate. D-glycero-alpha-D-manno-Heptose 1,7-bisphosphate + H2O <=> D-glycero-alpha-D-manno-Heptose 1-phosphate + Orthophosphate (R09771, EC 3.1.3.83). Catalysed by D-glycero-D-manno-heptose 1,7-bisphosphate phosphatase: gmhB, KYT87_20410.
Step 4: D-glycero-alpha-D-manno-Heptose 1-phosphate => GDP-D-glycero-alpha-D-manno-heptose. Reaction R09772. No gene is listed for this step.

UDP-Xyl/L-Ara biosynthesis, UDP-Glc => UDP-Xyl => UDP-L-Ala (module M00997, partly present):
Step 1: UDP-glucose => UDP-glucuronate. UDP-glucose + H2O + 2 NAD+ <=> UDP-glucuronate + 2 NADH + 2 H+ (R00286, EC 1.1.1.22). Catalysed by UDPglucose 6-dehydrogenase: KYT87_01110.
Step 2: UDP-glucuronate => UDP-D-xylose. UDP-glucuronate <=> UDP-D-xylose + CO2 (R01384, EC 4.1.1.35). Catalysed by UDP-glucuronate decarboxylase: KYT87_20380.
Step 3: UDP-D-xylose <=> UDP-L-arabinose. Reaction R01473. No gene is listed for this step.

Further reactions:
- alpha-D-Glucose 6-phosphate <=> D-Fructose 6-phosphate (R13199, EC 5.3.1.9). Catalysed by glucose-6-phosphate isomerase: pgi (KYT87_18835), pgi (KYT87_25250), pgi (KYT87_28845).
- UDP-L-arabinose <=> UDP-L-arabinofuranose (R09009, EC 5.4.99.9). Catalysed by UDP-galactopyranose mutase: glf.
- N-Acetyl-D-glucosamine => N-Acetyl-alpha-D-glucosamine 1-phosphate. N-Acetyl-D-glucosamine + ATP <=> N-Acetyl-alpha-D-glucosamine 1-phosphate + ADP (R08968, EC 2.7.1.162, 2.7.1.-). Catalysed by N-acetylmuramate 1-kinase: KYT87_03845.

Modules complete in this genome:
- CMP-KDO biosynthesis, ribulose-5P => CMP-KDO (M00063)
- ADP-LDmanHep biosynthesis, sedoheptulose-7P => ADP-LDmanHep (M00064)
- dTDP-L-Rha biosynthesis, Glc-1P => dTDP-L-Rha (M00793)
- UDP-GlcNAc biosynthesis, prokaryotes, Fru-6P => UDP-GlcNAc (M00909)
- UDP-MurNAc biosynthesis, Fru-6P => UDP-MurNAc (M00995)
- GDP-L-Fuc biosynthesis, GDP-Man => GDP-L-Fuc (M01016)
- UDP-GalNAcA biosynthesis, UDP-GlcNAc => UDP-GalNAcA (M01036)
- UDP-ManNAcA biosynthesis, UDP-GlcNAc => UDP-ManNAcA (M01014)
- UDP-MurNAc biosynthesis, anhMurNAc => UDP-MurNAc (M00996)
- UDP-Galf biosynthesis, UDP-Glc => UDP-Galf (M01004)
- GDP-Man biosynthesis, Fru-6P => GDP-Man (M01000)
